Phosphatidylcholine Biosynthesis PC(24:1(15Z)/22:5(4Z,7Z,10Z,13Z,16Z)) (SMP0131360, PW133028)

Organism: Mus musculus
Category: Metabolite Pathway / Metabolic
Propagated by homology from PW015922

Description:
Phosphatidylcholines (PC) are a class of phospholipids that incorporate a phosphocholine headgroup into a diacylglycerol backbone. They are the most abundant phospholipid in eukaryotic cell membranes and has both structural and signalling roles. In eukaryotes, there exist two phosphatidylcholine biosynthesis pathways: the Kennedy pathway and the methylation pathway. The Kennedy pathway begins with the direct phosphorylation of free choline into phosphocholine followed by conversion into CDP-choline and subsequently phosphatidylcholine. It is the major synthesis route in animals. The methylation pathway involves the 3 successive methylations of phosphatidylethanolamine to form phosphatidylcholine. The first reaction of the Kennedy pathway involves the cytosol-localized enzyme choline/ethanolamine kinase catalyzing the conversion of choline into phosphocholine. Second, choline-phosphate cytidylyltransferase, localized to the endoplasmic reticulum membrane, catalyzes the conversion of phosphocholine to CDP-choline. Last, choline/ethanolaminephosphotransferase catalyzes phosphatidylcholine biosynthesis from CDP-choline. It requires either magnesium or manganese ions as cofactors. A parallel Kennedy pathway forms phosphatidylethanolamine from ethanolamine - the only difference being a different enzyme, ethanolamine-phosphate cytidylyltransferase, catalyzing the second step. Phosphatidylethanolamine is also synthesized from phosphatidylserine in the mitochondrial membrane by phosphatidylserine decarboxylase. Phosphatidylethanolamine funnels into the methylation pathway in which phosphatidylethanolamine N-methyltransferase (PEMT) then catalyzes three sequential N-methylation steps to convert phosphatidylethanolamine to phosphatidylcholine. PEMT uses S-adenosyl-L-methionine as a methyl donor.

Reactions among these elements:
1. Ethanolamine + Adenosine triphosphate => O-Phosphoethanolamine + Adenosine diphosphate + Hydrogen Ion; enzyme: Choline/ethanolamine kinase (Chka)
2. Cytidine triphosphate + O-Phosphoethanolamine => Pyrophosphate + CDP-ethanolamine; enzyme: Ethanolamine-phosphate cytidylyltransferase (Pcyt2)
3. CDP-ethanolamine + DG(24:1(15Z)/22:5(4Z,7Z,10Z,13Z,16Z)/0:0) => Cytidine monophosphate + PE(24:1(15Z)/22:5(4Z,7Z,10Z,13Z,16Z)); enzyme: Choline/ethanolaminephosphotransferase
4. S-Adenosylmethionine + PE(24:1(15Z)/22:5(4Z,7Z,10Z,13Z,16Z)) => S-Adenosylhomocysteine + PE-NMe(24:1(15Z)/22:5(4Z,7Z,10Z,13Z,16Z)); enzyme: Phosphatidylethanolamine N-methyltransferase
5. PE-NMe(24:1(15Z)/22:5(4Z,7Z,10Z,13Z,16Z)) + S-Adenosylmethionine => PE-NMe2(24:1(15Z)/22:5(4Z,7Z,10Z,13Z,16Z)) + S-Adenosylhomocysteine; enzyme: Phosphatidylethanolamine N-methyltransferase
6. S-Adenosylmethionine + PE-NMe2(24:1(15Z)/22:5(4Z,7Z,10Z,13Z,16Z)) => S-Adenosylhomocysteine + PC(24:1(15Z)/22:5(4Z,7Z,10Z,13Z,16Z)); enzyme: Phosphatidylethanolamine N-methyltransferase
7. Choline + Adenosine triphosphate => Phosphorylcholine + Adenosine diphosphate; enzyme: Choline/ethanolamine kinase (Chka)
8. Phosphorylcholine + Cytidine triphosphate + Hydrogen Ion => CDP-Choline + Pyrophosphate; enzyme: Choline-phosphate cytidylyltransferase (Pcyt1a)
9. CDP-Choline + DG(24:1(15Z)/22:5(4Z,7Z,10Z,13Z,16Z)/0:0) => Cytidine monophosphate + Hydrogen Ion + PC(24:1(15Z)/22:5(4Z,7Z,10Z,13Z,16Z)); enzyme: Choline/ethanolaminephosphotransferase
10. PS(24:1(15Z)/22:5(4Z,7Z,10Z,13Z,16Z)) => PE(24:1(15Z)/22:5(4Z,7Z,10Z,13Z,16Z)) + Carbon dioxide; enzyme: Phosphatidylserine decarboxylase

Proteins:
Ethanolamine-phosphate cytidylyltransferase (Pcyt2, Q922E4); Phosphatidylethanolamine N-methyltransferase (Pemt, Q61907); Phosphatidylethanolamine N-methyltransferase (Pemt, Q8R0I1); Choline-phosphate cytidylyltransferase; Choline/ethanolamine kinase; Choline/EthanolaminePhosphoTransferase

Genes in the diagram:
Chka, Cept1

Metabolites:
Adenosine diphosphate; Adenosine triphosphate; Carbon dioxide; CDP-Choline; CDP-ethanolamine; Choline; Cytidine monophosphate; Cytidine triphosphate; DG(24:1(15Z)/22:5(4Z,7Z,10Z,13Z,16Z)/0:0); Ethanolamine; Hydrogen Ion; O-Phosphoethanolamine; PC(24:1(15Z)/22:5(4Z,7Z,10Z,13Z,16Z)); PE(24:1(15Z)/22:5(4Z,7Z,10Z,13Z,16Z)); PE-NMe(24:1(15Z)/22:5(4Z,7Z,10Z,13Z,16Z)); PE-NMe2(24:1(15Z)/22:5(4Z,7Z,10Z,13Z,16Z)); Phosphorylcholine; PS(24:1(15Z)/22:5(4Z,7Z,10Z,13Z,16Z)); Pyrophosphate; S-Adenosylhomocysteine; S-Adenosylmethionine

References:
PMID 8307580, PMID 7918629, PMID 9148929, PMID 15489334, PMID 21183079, PMID 9714798, PMID 10706593, PMID 19468303